A KEGG organism pathway
Organism: Caldicellulosiruptor acetigenus I77R1B (Prokaryotes > Bacteria > other Bacillota > Caldicellulosiruptor)
Genes are placed on KEGG's reference pathway by orthology. The organism may not use every step.

Reaction sequence 1
1. Pyruvate => (S)-2-Acetolactate. (S)-2-Acetolactate + CO2 <=> 2 Pyruvate (R00226, EC 2.2.1.6). Catalysed by acetolactate synthase I/II/III large subunit: Calkr_1516, Calkr_1821; acetolactate synthase I/III small subunit: Calkr_1820.
2. (S)-2-Acetolactate <=> 3-Hydroxy-3-methyl-2-oxobutanoic acid (R05071, EC 1.1.1.86). Catalysed by ketol-acid reductoisomerase: Calkr_1819.
3. 3-Hydroxy-3-methyl-2-oxobutanoic acid => (R)-2,3-Dihydroxy-3-methylbutanoate. (R)-2,3-Dihydroxy-3-methylbutanoate + NADP+ <=> 3-Hydroxy-3-methyl-2-oxobutanoic acid + NADPH + H+ (R04440, EC 1.1.1.86). Catalysed by ketol-acid reductoisomerase: Calkr_1819.
- Alternative to steps 2-3: (S)-2-Acetolactate => (R)-2,3-Dihydroxy-3-methylbutanoate. (R)-2,3-Dihydroxy-3-methylbutanoate + NADP+ <=> (S)-2-Acetolactate + NADPH + H+ (R04439, EC 1.1.1.86). Catalysed by ketol-acid reductoisomerase: Calkr_1819.
4. (R)-2,3-Dihydroxy-3-methylbutanoate => 3-Methyl-2-oxobutanoic acid. (R)-2,3-Dihydroxy-3-methylbutanoate <=> 3-Methyl-2-oxobutanoic acid + H2O (R04441, EC 4.2.1.9). Catalysed by dihydroxy-acid dehydratase: Calkr_1517.
5. 3-Methyl-2-oxobutanoic acid <=> L-Valine. L-Valine + 2-Oxoglutarate <=> 3-Methyl-2-oxobutanoic acid + L-Glutamate (R01214, EC 2.6.1.42). Catalysed by branched-chain amino acid aminotransferase: Calkr_1518.
6. New starting compound: 2-Oxobutanoate => (S)-2-Aceto-2-hydroxybutanoate. Pyruvate + 2-Oxobutanoate <=> (S)-2-Aceto-2-hydroxybutanoate + CO2 (R08648, EC 2.2.1.6). Catalysed by acetolactate synthase I/II/III large subunit: Calkr_1516, Calkr_1821; acetolactate synthase I/III small subunit: Calkr_1820.
7. (S)-2-Aceto-2-hydroxybutanoate <=> (R)-3-Hydroxy-3-methyl-2-oxopentanoate (R05069, EC 1.1.1.86). Catalysed by ketol-acid reductoisomerase: Calkr_1819.
8. (R)-3-Hydroxy-3-methyl-2-oxopentanoate => (R)-2,3-Dihydroxy-3-methylpentanoate. (R)-2,3-Dihydroxy-3-methylpentanoate + NADP+ <=> (R)-3-Hydroxy-3-methyl-2-oxopentanoate + NADPH + H+ (R05068, EC 1.1.1.86). Catalysed by ketol-acid reductoisomerase: Calkr_1819.
9. (R)-2,3-Dihydroxy-3-methylpentanoate => (S)-3-Methyl-2-oxopentanoic acid. (R)-2,3-Dihydroxy-3-methylpentanoate <=> (S)-3-Methyl-2-oxopentanoic acid + H2O (R05070, EC 4.2.1.9). Catalysed by dihydroxy-acid dehydratase: Calkr_1517.
10. (S)-3-Methyl-2-oxopentanoic acid <=> L-Isoleucine. L-Isoleucine + 2-Oxoglutarate <=> (S)-3-Methyl-2-oxopentanoic acid + L-Glutamate (R02199, EC 2.6.1.42). Catalysed by branched-chain amino acid aminotransferase: Calkr_1518.

Reaction sequence 2
1. Oxaloacetate + Acetyl-CoA => Citrate. Citrate + CoA <=> Acetyl-CoA + H2O + Oxaloacetate (R00351, EC 2.3.3.3). Catalysed by citrate (Re)-synthase: Calkr_1788, Calkr_1803, Calkr_2241.
2. Citrate => Isocitrate. Citrate <=> cis-Aconitate + H2O (R01325, EC 4.2.1.3). Catalysed by aconitate hydratase: Calkr_1786. Then: Isocitrate <=> cis-Aconitate + H2O (R01900, EC 4.2.1.3). Catalysed by aconitate hydratase: Calkr_1786. Alternatively: Citrate <=> Isocitrate (R01324, EC 4.2.1.3). Catalysed by aconitate hydratase: Calkr_1786.
3. Isocitrate => 2-Oxoglutarate. Isocitrate + NAD+ <=> 2-Oxoglutarate + CO2 + NADH + H+ (R00709, EC 1.1.1.41). Catalysed by isocitrate dehydrogenase (NAD+): Calkr_1785.

Reaction sequence 3
1. 3-Methyl-2-oxobutanoic acid + Acetyl-CoA => alpha-Isopropylmalate. alpha-Isopropylmalate + CoA <=> Acetyl-CoA + 3-Methyl-2-oxobutanoic acid + H2O (R01213, EC 2.3.3.13). Catalysed by 2-isopropylmalate synthase: Calkr_1817, Calkr_1818.
2. alpha-Isopropylmalate => (2R,3S)-3-Isopropylmalate. alpha-Isopropylmalate <=> 2-Isopropylmaleate + H2O (R03968, EC 4.2.1.33). Catalysed by 3-isopropylmalate/(R)-2-methylmalate dehydratase large subunit: Calkr_0483; 3-isopropylmalate/(R)-2-methylmalate dehydratase small subunit: Calkr_0484. Then: (2R,3S)-3-Isopropylmalate <=> 2-Isopropylmaleate + H2O (R04001, EC 4.2.1.33). Catalysed by 3-isopropylmalate/(R)-2-methylmalate dehydratase large subunit: Calkr_0483; 3-isopropylmalate/(R)-2-methylmalate dehydratase small subunit: Calkr_0484.
3. (2R,3S)-3-Isopropylmalate => 4-Methyl-2-oxopentanoate. (2R,3S)-3-Isopropylmalate + NAD+ <=> (2S)-2-Isopropyl-3-oxosuccinate + NADH + H+ (R04426, EC 1.1.1.85). Catalysed by 3-isopropylmalate dehydrogenase: Calkr_0485. Then: 4-Methyl-2-oxopentanoate + CO2 <=> (2S)-2-Isopropyl-3-oxosuccinate (R01652). Non-enzymatic.

Reaction sequence 4 (genes listed for only part of it)
1. L-Glutamate => N-Acetyl-L-glutamate. Acetyl-CoA + L-Glutamate <=> CoA + N-Acetyl-L-glutamate (R00259, EC 2.3.1.1). Catalysed by N-acetylglutamate synthase: Calkr_0379.
2. N-Acetyl-L-glutamate => N-Acetyl-L-glutamate 5-phosphate. ATP + N-Acetyl-L-glutamate <=> ADP + N-Acetyl-L-glutamate 5-phosphate (R02649, EC 2.7.2.8). Catalysed by acetylglutamate kinase: Calkr_1067.
3. N-Acetyl-L-glutamate 5-phosphate => N-Acetyl-L-glutamate 5-semialdehyde. N-Acetyl-L-glutamate 5-semialdehyde + Orthophosphate + NADP+ <=> N-Acetyl-L-glutamate 5-phosphate + NADPH + H+ (R03443, EC 1.2.1.38). Catalysed by N-acetyl-gamma-glutamyl-phosphate reductase: Calkr_1068.
4. N-Acetyl-L-glutamate 5-semialdehyde => N-Acetylornithine. N-Acetylornithine + 2-Oxoglutarate <=> N-Acetyl-L-glutamate 5-semialdehyde + L-Glutamate (R02283, EC 2.6.1.11). Catalysed by acetylornithine/N-succinyldiaminopimelate aminotransferase: Calkr_0836.
5. N-Acetylornithine => L-Ornithine. Reaction R00669 or R02282. No gene is listed for this step.

Reaction sequence 5 (genes listed for only part of it)
1. Pyruvate => (R)-2-Methylmalate. Reaction R07399. No gene is listed for this step.
2. (R)-2-Methylmalate => 2-Methylmaleate. (R)-2-Methylmalate <=> 2-Methylmaleate + H2O (R03896, EC 4.2.1.35). Catalysed by 3-isopropylmalate/(R)-2-methylmalate dehydratase large subunit: Calkr_0483; 3-isopropylmalate/(R)-2-methylmalate dehydratase small subunit: Calkr_0484.
3. 2-Methylmaleate => D-erythro-3-Methylmalate. 2-Methylmaleate + H2O <=> D-erythro-3-Methylmalate (R03898, EC 4.2.1.35). Catalysed by 3-isopropylmalate/(R)-2-methylmalate dehydratase large subunit: Calkr_0483; 3-isopropylmalate/(R)-2-methylmalate dehydratase small subunit: Calkr_0484.
4. D-erythro-3-Methylmalate => 2-Oxobutanoate. 2-Oxobutanoate + CO2 + NADH + H+ <=> D-erythro-3-Methylmalate + NAD+ (R00994, EC 1.1.1.85). Catalysed by 3-isopropylmalate dehydrogenase: Calkr_0485.

Further reactions
- L-Aspartate => 4-Phospho-L-aspartate. ATP + L-Aspartate <=> ADP + 4-Phospho-L-aspartate (R00480, EC 2.7.2.4). Catalysed by aspartate kinase: Calkr_0742.
- 4-Phospho-L-aspartate => L-Aspartate 4-semialdehyde. L-Aspartate 4-semialdehyde + Orthophosphate + NADP+ <=> 4-Phospho-L-aspartate + NADPH + H+ (R02291, EC 1.2.1.11). Catalysed by aspartate-semialdehyde dehydrogenase: Calkr_1117.
- Links 2-Oxoglutarate + L-Phenylalanine and L-Glutamate + Phenylpyruvate. L-Phenylalanine + 2-Oxoglutarate <=> Phenylpyruvate + L-Glutamate (R00694, EC 2.6.1.1). Catalysed by aspartate aminotransferase: Calkr_1109.
- Links 2-Oxoglutarate + L-Tyrosine and L-Glutamate + 3-(4-Hydroxyphenyl)pyruvate. L-Tyrosine + 2-Oxoglutarate <=> 3-(4-Hydroxyphenyl)pyruvate + L-Glutamate (R00734, EC 2.6.1.1). Catalysed by aspartate aminotransferase: Calkr_1109.
- 2-Oxoglutarate => Succinyl-CoA. 2 Reduced ferredoxin + Succinyl-CoA + CO2 + 2 H+ <=> 2 Oxidized ferredoxin + 2-Oxoglutarate + CoA (R01197, EC 1.2.7.11, 1.2.7.3). Catalysed by 2-oxoglutarate/2-oxoacid ferredoxin oxidoreductase subunit alpha: Calkr_1085; 2-oxoglutarate/2-oxoacid ferredoxin oxidoreductase subunit beta: Calkr_1086; 2-oxoglutarate ferredoxin oxidoreductase subunit delta: Calkr_1084; 2-oxoglutarate ferredoxin oxidoreductase subunit gamma: Calkr_1087.
- Pyruvate => Acetyl-CoA. 2 Reduced ferredoxin + Acetyl-CoA + CO2 + 2 H+ <=> 2 Oxidized ferredoxin + Pyruvate + CoA (R01196, EC 1.2.7.1, 1.2.7.11). Catalysed by pyruvate ferredoxin oxidoreductase alpha subunit: Calkr_0644, Calkr_1722; pyruvate ferredoxin oxidoreductase beta subunit: Calkr_0645; pyruvate ferredoxin oxidoreductase delta subunit: Calkr_0643; pyruvate ferredoxin oxidoreductase gamma subunit: Calkr_0642, Calkr_1723; 2-oxoglutarate/2-oxoacid ferredoxin oxidoreductase subunit alpha: Calkr_1085; 2-oxoglutarate/2-oxoacid ferredoxin oxidoreductase subunit beta: Calkr_1086.
- 2-Oxobutanoate => Propanoyl-CoA. 2 Oxidized ferredoxin + 2-Oxobutanoate + CoA <=> 2 Reduced ferredoxin + Propanoyl-CoA + CO2 + 2 H+ (R01199, EC 1.2.7.1). Catalysed by pyruvate ferredoxin oxidoreductase alpha subunit: Calkr_0644, Calkr_1722; pyruvate ferredoxin oxidoreductase beta subunit: Calkr_0645; pyruvate ferredoxin oxidoreductase delta subunit: Calkr_0643; pyruvate ferredoxin oxidoreductase gamma subunit: Calkr_0642, Calkr_1723.
- 2-Oxobutanoate <=> (S)-2-Aminobutanoate. (S)-2-Aminobutanoate + 2-Oxoglutarate <=> 2-Oxobutanoate + L-Glutamate (R10991, EC 2.6.1.42). Catalysed by branched-chain amino acid aminotransferase: Calkr_1518.
- Oxaloacetate <=> L-Aspartate. L-Aspartate + 2-Oxoglutarate <=> Oxaloacetate + L-Glutamate (R00355, EC 2.6.1.1). Catalysed by aspartate aminotransferase: Calkr_1109.
- alpha-Isopropylmalate => (2R,3S)-3-Isopropylmalate. (2R,3S)-3-Isopropylmalate <=> alpha-Isopropylmalate (R10170, EC 4.2.1.33). Catalysed by 3-isopropylmalate/(R)-2-methylmalate dehydratase large subunit: Calkr_0483; 3-isopropylmalate/(R)-2-methylmalate dehydratase small subunit: Calkr_0484.
- (2R,3S)-3-Isopropylmalate => 4-Methyl-2-oxopentanoate. (2R,3S)-3-Isopropylmalate + NAD+ <=> 4-Methyl-2-oxopentanoate + CO2 + NADH + H+ (R10052, EC 1.1.1.85). Catalysed by 3-isopropylmalate dehydrogenase: Calkr_0485.
- 4-Methyl-2-oxopentanoate <=> L-Leucine. L-Leucine + 2-Oxoglutarate <=> 4-Methyl-2-oxopentanoate + L-Glutamate (R01090, EC 2.6.1.42). Catalysed by branched-chain amino acid aminotransferase: Calkr_1518.
- 2-(2'-Methylthio)ethylmalic acid <=> 3-(2'-Methylthio)ethylmalic acid (R08620, EC 4.2.1.170). Catalysed by 3-isopropylmalate/(R)-2-methylmalate dehydratase large subunit: Calkr_0483.
- Links 2-Oxo-5-methylthiopentanoic acid and Homomethionine. 2-Oxo-5-methylthiopentanoic acid + L-Amino acid <=> Homomethionine + 2-Oxo acid (R08622, EC 2.6.1.-). Catalysed by branched-chain amino acid aminotransferase: Calkr_1518.
- 2-(3'-Methylthio)propylmalic acid <=> 3-(3'-Methylthio)propylmalic acid (R08624, EC 4.2.1.170). Catalysed by 3-isopropylmalate/(R)-2-methylmalate dehydratase large subunit: Calkr_0483.
- Links 2-Oxo-6-methylthiohexanoic acid and Dihomomethionine. 2-Oxo-6-methylthiohexanoic acid + L-Amino acid <=> Dihomomethionine + 2-Oxo acid (R08626, EC 2.6.1.-). Catalysed by branched-chain amino acid aminotransferase: Calkr_1518.
- 2-(4'-Methylthio)butylmalic acid <=> 3-(4'-Methylthio)butylmalic acid (R08628, EC 4.2.1.170). Catalysed by 3-isopropylmalate/(R)-2-methylmalate dehydratase large subunit: Calkr_0483.
- 2-(5'-Methylthio)pentylmalic acid <=> 3-(5'-Methylthio)pentylmalic acid (R08634, EC 4.2.1.170). Catalysed by 3-isopropylmalate/(R)-2-methylmalate dehydratase large subunit: Calkr_0483.
- 2-(6'-Methylthio)hexylmalic acid <=> 3-(6'-Methylthio)hexylmalic acid (R08641, EC 4.2.1.170). Catalysed by 3-isopropylmalate/(R)-2-methylmalate dehydratase large subunit: Calkr_0483.
- 2-(7'-Methylthio)heptylmalic acid <=> 3-(7'-Methylthio)heptylmalic acid (R08645, EC 4.2.1.170). Catalysed by 3-isopropylmalate/(R)-2-methylmalate dehydratase large subunit: Calkr_0483.

The pathway described above: 2-Oxocarboxylic acid metabolism - Caldicellulosiruptor acetigenus I77R1B
KEGG pathway cki01210
Class: Pathway map

2-Oxocarboxylic acids, also called 2-oxo acids and alpha-keto acids, are the most elementary set of metabolites that includes pyruvate (2-oxopropanoate), 2-oxobutanoate, oxaloacetate (2-oxosuccinate) and 2-oxoglutarate. This diagram illustrates the architecture of chain extension and modification reaction modules for 2-oxocarboxylic acids. The chain extension module RM001 is a tricarboxylic pathway where acetyl-CoA derived carbon is used to extend the chain length by one. The chain modification modules RM002 (including RM032) and RM033, together with a reductive amination step (RC00006 or RC00036), generate basic and branched-chain amino acids, respectively. The modification module RM030 is used in the biosynthesis of glucosinolates, a class of plant secondary metabolites, for conversion to oxime followed by addition of thio-glucose moiety. Furthermore, the chain extension from 2-oxoadipate to 2-oxosuberate is followed by coenzyme B biosynthesis in methonogenic archaea.

Modules complete in this genome
- Valine/isoleucine biosynthesis, pyruvate => valine / 2-oxobutanoate => isoleucine (M00019)
- Citrate cycle, first carbon oxidation, oxaloacetate => 2-oxoglutarate (M00010)
- Leucine biosynthesis, 2-oxoisovalerate => 2-oxoisocaproate (M00432)
- Pyruvate oxidation, pyruvate => acetyl-CoA (M00307)
